De Novo Triacylglycerol Biosynthesis TG(18:0/18:0/18:0) (SMP0089813, PW090833)

Organism: Rattus norvegicus
Category: Metabolic

Description:
A triglyceride (TG, triacylglycerol, TAG, or triacylglyceride) is an ester derived from glycerol and three fatty acids. Triglycerides are the main constituents of body fat in humans and other animals, as well as vegetable fat. They are also present in the blood to enable the bidirectional transference of adipose fat and blood glucose from the liver, and are a major component of human skin oils (Wikipedia). De novo biosynthesis of triglycerides is also known as the phosphatidic acid pathway, and it is mainly associated with the liver and adipose tissue. All membrane-localized enzymes are coloured dark green in the image. First, dihydroxyacetone phosphate (or glycerone phosphate) from glycolysis is used by the cytosolic enzyme glycerol-3-phosphate dehydrogenase [NAD(+)] to synthesize sn-glycerol 3-phosphate. Second, the mitochondrial outer membrane enzyme glycerol-3-phosphate acyltransferase esterifies an acyl-group to the sn-1 position of sn-glycerol 3-phosphate to form 1-acyl-sn-glycerol 3-phosphate (lysophosphatidic acid or LPA). The next three steps are localized to the endoplasmic reticulum membrane. The enzyme 1-acyl-sn-glycerol-3-phosphate acyltransferase converts LPA into phosphatidic acid (1,2-diacyl-sn-glycerol 3-phosphate) by esterifying an acyl-group to the sn-2 position of the glycerol backbone. Next, magnesium-dependent phosphatidate phosphatase catalyzes the conversion of phosphatidic acid into diacylglycerol. Last, the enzyme diacylglycerol O-acyltransferase synthesizes triacylglycerol from diacylglycerol and a fatty acyl-CoA.

Reactions:
1. NADH + Dihydroxyacetone phosphate + Hydrogen Ion => NAD + Glycerol 3-phosphate; enzyme: Glycerol-3-phosphate dehydrogenase [NAD(+)], cytoplasmic (Gpd1l)
2. Stearoyl-CoA + Glycerol 3-phosphate => Coenzyme A + LPA(18:0/0:0); enzyme: Glycerol-3-phosphate acyltransferase 2, mitochondrial (Gpat2)
3. Transport: LPA(18:0/0:0) [Mitochondrial Outer Membrane] => LPA(18:0/0:0) [Endoplasmic Reticulum Membrane]
4. Stearoyl-CoA + LPA(18:0/0:0) => Coenzyme A + PA(18:0/18:0); enzyme: 1-acylglycerol-3-phosphate O-acyltransferase 1
5. Water + PA(18:0/18:0) => DG(18:0/18:0/0:0) + Phosphate; enzyme: Lipin 2
6. Stearoyl-CoA + DG(18:0/18:0/0:0) => Coenzyme A + TG(18:0/18:0/18:0); enzyme: Diacylglycerol O-acyltransferase (Dgat1)

Linked pathways:
Glycolysis via Dihydroxyacetone phosphate

Proteins:
Glycerol-3-phosphate dehydrogenase [NAD(+)] (Gpd1l, D3ZAP9); Glycerol-3-phosphate acyltransferase 2, mitochondrial (Gpat2, D3ZI76); 1-acylglycerol-3-phosphate O-acyltransferase 1; Lipin 2; Diacylglycerol O-acyltransferase 1 (Dgat1, Q9ERM3)

Metabolites:
Coenzyme A; DG(18:0/18:0/0:0); Dihydroxyacetone phosphate; Glycerol 3-phosphate; Hydrogen Ion; LPA(18:0/0:0); NAD; NADH; PA(18:0/18:0); Phosphate; Stearoyl-CoA; TG(18:0/18:0/18:0); Water